One subsystem of Lactobacillus similis DSM 23365 = JCM 2765 (Tjmoutinho/Lactobacillus), a genome-scale metabolic model of Secundilactobacillus similis DSM 23365 = JCM 2765: 3 reactions and 3 genes.
The model file names no subsystems; reactions are grouped by the subsystem or pathway that their identifiers have in BiGG, VMH, KEGG or MetaCyc, so a group may be only a fragment of its pathway.

- H2O + GTP → Formate + H+ + 7,8-Dihydroneopterin 3'-triphosphate in the cytosol. GTP 7,8-8,9-dihydrolase (EC 3.5.4.16), encoded by 1423804_._3_._peg_._4084 or (1423804_._3_._peg_._245 or 1423804_._3_._peg_._246).
- 1-4-Dihydroxy-2-naphthoate + Farnesylfarnesylgeraniol → CO2 + PPi + 2-Demethylmenaquinol 8 in the cytosol. 1,4-dihydroxy-2-naphthoate octaprenyltransferase (EC 2.5.1.74), no gene assigned.
- S-Adenosyl-L-methionine + 2-Demethylmenaquinol 8 → S-Adenosyl-homocysteine + H+ + Menaquinol 8 in the cytosol. S-adenosylmethione:2-demthylmenaquinole methyltransferase (menaquinone 8) (EC 2.1.1.163), no gene assigned.

Genes: 1423804_._3_._peg_._4084, 1423804_._3_._peg_._245, 1423804_._3_._peg_._246

Subsystem: superpathway of chorismate metabolism